One subsystem of PlantCoreMetabolism v1.3.0 (NAMlab/PlantEd), a genome-scale metabolic model of an organism or community that the file does not name: 6 reactions.

- RIBULOSE-5P + ATP -> D-RIBULOSE-15-P2 + 0.9 PROTON + ADP in the plastid. PHOSPHORIBULOKINASE-RXN:Phosphoribulokinase (EC 2.7.1.19), no gene assigned.
- CARBON-DIOXIDE + D-RIBULOSE-15-P2 + WATER -> 2 PROTON + 2 G3P in the plastid. RIBULOSE-BISPHOSPHATE-CARBOXYLASE-RXN:Ribulose-bisphosphate carboxylase (EC 4.1.1.39), no gene assigned.
- RIBULOSE-5P + ATP -> D-RIBULOSE-15-P2 + 0.9 PROTON + ADP in the plastid. PHOSPHORIBULOKINASE-RXN:Phosphoribulokinase (EC 2.7.1.19), no gene assigned.
- D-RIBULOSE-15-P2 + WATER + CARBON-DIOXIDE -> 2 G3P + 2 PROTON in the plastid. RIBULOSE-BISPHOSPHATE-CARBOXYLASE-RXN:Ribulose-bisphosphate carboxylase (EC 4.1.1.39), no gene assigned.
- RIBULOSE-5P + ATP -> D-RIBULOSE-15-P2 + 0.9 PROTON + ADP in the plastid. PHOSPHORIBULOKINASE-RXN:Phosphoribulokinase (EC 2.7.1.19), no gene assigned.
- D-RIBULOSE-15-P2 + WATER + CARBON-DIOXIDE -> 2 G3P + 2 PROTON in the plastid. RIBULOSE-BISPHOSPHATE-CARBOXYLASE-RXN:Ribulose-bisphosphate carboxylase (EC 4.1.1.39), no gene assigned.

Subsystem: Rubiscoshunt, Calvin-Benson-Basshamcycle